Methylglyoxal Metabolism in an organism or community that the file does not name
Subsystem of iJO1366 (zakandrewking/escher), a genome-scale metabolic model of an organism or community that the file does not name. It holds 9 reactions.
The model file names no subsystems; reactions are grouped by the subsystem or pathway that their identifiers have in BiGG, VMH, KEGG or MetaCyc, so a group may be only a fragment of its pathway.

- O2 + H2O + Aminoacetone → Hydrogen peroxide + Methylglyoxal + Ammonium in the cytosol. Aminoacetone:oxygen oxidoreductase(deaminating)(flavin-containing) (EC 1.4.3.21, 1.4.3.4, 1.4.3.6), no gene assigned.
- NADPH + H+ + Methylglyoxal → Acetol cytosol + NADP+ in the cytosol. Aldose reductase (methylglyoxal) (EC 1.1.1, 1.1.1.-), no gene assigned.
- H2O + Methylglyoxal → D-Lactate + H+ in the cytosol. Glyoxalase III (EC 4.2.1.130), no gene assigned.
- H+ + NADH + Methylglyoxal → NAD+ + D-Lactaldehyde in the cytosol. D-Lactaldehyde:NAD+ 1-oxidoreductase (EC 1.1.1.78, 1.1.1.79), no gene assigned.
- NADH + D-Lactaldehyde + H+ ⇌ NAD+ + (R)-Propane-1,2-diol in the cytosol. Lacaldehyde reductase (R-propane-1,2-diol forming) (EC 1.1.1.77), no gene assigned.
- NADPH + H+ + Methylglyoxal → NADP+ + L-Lactaldehyde in the cytosol. L-Lactaldehyde:NADP+ 1-oxidoreductase (EC 1.1.1.283, 1.2.1.49), no gene assigned.
- Reduced glutathione + Methylglyoxal → (R)-S-Lactoylglutathione in the cytosol. Lactoylglutathione lyase (EC 4.4.1.5), no gene assigned.
- H2O + (R)-S-Lactoylglutathione → D-Lactate + Reduced glutathione + H+ in the cytosol. Hydroxyacylglutathione hydrolase (EC 3.1.2.6), no gene assigned.
- Dihydroxyacetone phosphate → Phosphate + Methylglyoxal in the cytosol. Methylglyoxal synthase (EC 4.2.3.3), no gene assigned.